Cardiolipin Biosynthesis CL(18:1(11Z)/18:0/22:6(4Z,7Z,10Z,13Z,16Z,19Z)/22:6(4Z,7Z,10Z,13Z,16Z,19Z)) (SMP0070434, PW071450)

Organism: Mus musculus
Category: Metabolic
Propagated by homology from PW029415

Reactions and transport:
1. NADH + Dihydroxyacetone phosphate + Hydrogen Ion => NAD + Glycerol 3-phosphate; enzyme: Glycerol-3-phosphate dehydrogenase [NAD(+)], cytoplasmic (Gpd1)
2. Glycerol 3-phosphate + cis-Vaccenoyl-CoA => Coenzyme A + LPA(18:1(11Z)/0:0); enzyme: Glycerol-3-phosphate acyltransferase 1, mitochondrial (Gpam)
3. Stearoyl-CoA + LPA(18:1(11Z)/0:0) => Coenzyme A + PA(18:1(11Z)/18:0); enzyme: 1-acyl-sn-glycerol-3-phosphate acyltransferase epsilon (Agpat5)
4. Transport: PA(18:1(11Z)/18:0) [Mitochondrial Outer Membrane] => PA(18:1(11Z)/18:0) [Mitochondrial Inner Membrane]
5. Cytidine triphosphate + PA(18:1(11Z)/18:0) => CDP-DG(18:1(11Z)/18:0) + Pyrophosphate; enzyme: Phosphatidate cytidylyltransferase 2 (Cds2); EC 2.7.7.41
6. CDP-DG(18:1(11Z)/18:0) + Glycerol 3-phosphate => Cytidine monophosphate + PGP(18:1(11Z)/18:0); enzyme: CDP-diacylglycerol--glycerol-3-phosphate 3-phosphatidyltransferase, mitochondrial (Pgs1); EC 2.7.8.5
7. Water + PGP(18:1(11Z)/18:0) => Phosphate + PG(18:1(11Z)/18:0); enzyme: Phosphatidylglycerophosphatase and protein-tyrosine phosphatase 1 (Ptpmt1)
8. PG(18:1(11Z)/18:0) + CDP-DG(22:6(4Z,7Z,10Z,13Z,16Z,19Z)/22:6(4Z,7Z,10Z,13Z,16Z,19Z)) => Cytidine monophosphate + CL(18:1(11Z)/18:0/22:6(4Z,7Z,10Z,13Z,16Z,19Z)/22:6(4Z,7Z,10Z,13Z,16Z,19Z)); enzyme: Cardiolipin synthase (CMP-forming) (Crls1)

Linked pathways:
Glycolysis via Dihydroxyacetone phosphate

Proteins:
Glycerol-3-phosphate acyltransferase 1, mitochondrial (Gpam, Q61586); Phosphatidylglycerophosphatase and protein-tyrosine phosphatase 1 (Ptpmt1, Q66GT5); CDP-diacylglycerol--glycerol-3-phosphate 3-phosphatidyltransferase, mitochondrial (Pgs1, Q8BHF7); Phosphatidate cytidylyltransferase 2 (Cds2, Q99L43); 1-acyl-sn-glycerol-3-phosphate acyltransferase epsilon (Agpat5, Q9D1E8); Cardiolipin synthase (CMP-forming) (Crls1, Q80ZM8); Glycerol-3-phosphate dehydrogenase [NAD(+)], cytoplasmic (Gpd1, P13707)

Metabolites:
CDP-DG(18:1(11Z)/18:0); CDP-DG(22:6(4Z,7Z,10Z,13Z,16Z,19Z)/22:6(4Z,7Z,10Z,13Z,16Z,19Z)); CL(18:1(11Z)/18:0/22:6(4Z,7Z,10Z,13Z,16Z,19Z)/22:6(4Z,7Z,10Z,13Z,16Z,19Z)); Coenzyme A; Cytidine monophosphate; Cytidine triphosphate; Dihydroxyacetone phosphate; Glycerol 3-phosphate; Hydrogen Ion; LPA(18:1(11Z)/0:0); NAD; NADH; PA(18:1(11Z)/18:0); PG(18:1(11Z)/18:0); PGP(18:1(11Z)/18:0); Phosphate; Pyrophosphate; Stearoyl-CoA; Water; cis-Vaccenoyl-CoA

Description:
Cardiolipin (CL) is an important component of the inner mitochondrial membrane where it constitutes about 20% of the total lipid composition. It is essential for the optimal function of numerous enzymes that are involved in mitochondrial energy metabolism (Wikipedia). Cardiolipin biosynthesis occurs mainly in the mitochondria, but there also exists an alternative synthesis route for CDP-diacylglycerol that takes place in the endoplasmic reticulum. This second route may supplement this pathway. All membrane-localized enzymes are coloured dark green in the image. First, dihydroxyacetone phosphate (or glycerone phosphate) from glycolysis is used by the cytosolic enzyme glycerol-3-phosphate dehydrogenase [NAD(+)] to synthesize sn-glycerol 3-phosphate. Second, the mitochondrial outer membrane enzyme glycerol-3-phosphate acyltransferase esterifies an acyl-group to the sn-1 position of sn-glycerol 3-phosphate to form 1-acyl-sn-glycerol 3-phosphate (lysophosphatidic acid or LPA). Third, the enzyme 1-acyl-sn-glycerol-3-phosphate acyltransferase converts LPA into phosphatidic acid (PA or 1,2-diacyl-sn-glycerol 3-phosphate) by esterifying an acyl-group to the sn-2 position of the glycerol backbone. PA is then transferred to the inner mitochondrial membrane to continue cardiolipin synthesis. Fourth, magnesium-dependent phosphatidate cytidylyltransferase catalyzes the conversion of PA into CDP-diacylglycerol. Fifth, CDP-diacylglycerol--glycerol-3-phosphate 3-phosphatidyltransferase synthesizes phosphatidylglycerophosphate (PGP). Sixth, phosphatidylglycerophosphatase and protein-tyrosine phosphatase dephosphorylates PGP to form phosphatidylglycerol (PG). Last, cardiolipin synthase catalyzes the synthesis of cardiolipin by transferring a phosphatidyl group from a second CDP-diacylglycerol to PG. It requires a divalent metal cation cofactor.

References:
PMID 22409430